Limonene and pinene degradation in Geobacillus thermodenitrificans (strain NG80-2)
Subsystem of Path2Models BMID000000141494, a genome-scale metabolic model of Geobacillus thermodenitrificans (strain NG80-2). It holds 1 reaction and 5 genes.
The model assigns no subsystems; reactions are grouped by the KEGG pathway of their KEGG reaction, so a group may be only a fragment of its pathway. Arrows are two-way because the pipeline did not curate directions.

reaction | equation | compartment | EC | gene rule | PMID
Aldehyde:NAD+ oxidoreductase | H2O + perillyl aldehyde + NAD(+) <=> 2 H(+) + NADH(2-) + perillate | intracellular | 1.2.1.3 | GTNG_0293 or GTNG_0349 or GTNG_1271 or GTNG_1865 or GTNG_3117 | -